One subsystem of iVcul (maureencarey/paradigm), a genome-scale metabolic model of an organism or community that the file does not name: 5 reactions.
The model file names no subsystems; reactions are grouped by the subsystem or pathway that their identifiers have in BiGG, VMH, KEGG or MetaCyc, so a group may be only a fragment of its pathway.

1. C190cSN
   S-Adenosyl-L-methionine + Cis-octadec-11-enoyl-[acyl-carrier protein] (n-C18:1) → S-Adenosyl-L-homocysteine + 19 carbon cyclopropane-ACP + H+  (cytoplasm)

2. 3-hydroxy-octadecanoyl-ACP synthesis
   2 H+ + Malonyl-[acyl-carrier protein] + Nicotinamide adenine dinucleotide phosphate - reduced + Palmitoyl-ACP (n-C16:0ACP) → (R)-3-Hydroxyoctadecanoyl-[acyl-carrier protein] + Acyl carrier protein + CO2 + Nicotinamide adenine dinucleotide phosphate  (cytoplasm)

3. C180SN
   Acetoacetyl-ACP + 23 H+ + 7 Malonyl-[acyl-carrier protein] + 16 Nicotinamide adenine dinucleotide phosphate - reduced → 7 Acyl carrier protein + 7 CO2 + 8 H2O + 16 Nicotinamide adenine dinucleotide phosphate + Octadecanoyl-ACP (n-C18:0ACP)  (cytoplasm)

4. Butyrate Coenzyme A Ligase
   ATP + Coenzyme A + Decanoate (n-C10:0) → AMP + Decanoyl-CoA (n-C10:0CoA) + Diphosphate  (cytoplasm)

5. B-ketoacyl synthetase (octadecanoate), EC 2.3.1.41
   Acetyl-CoA + 23 H+ + 8 Malonyl CoA + 16 Nicotinamide adenine dinucleotide phosphate - reduced → 8 CO2 + 9 Coenzyme A + 7 H2O + 16 Nicotinamide adenine dinucleotide phosphate + Octadecanoate (n-C18:0)  (cytoplasm)

Subsystem: Fatty acid synthesis